# Cardiolipin Biosynthesis CL(i-12:0/i-22:0/a-17:0/a-25:0) (SMP0054353, PW055261)

Organism: Homo sapiens
Category: Disease

## Description
Cardiolipin (CL) is an important component of the inner mitochondrial membrane where it constitutes about 20% of the total lipid composition. It is essential for the optimal function of numerous enzymes that are involved in mitochondrial energy metabolism. (Wikipedia) Cardiolipin biosynthesis occurs mainly in the mitochondria, but there also exists an alternative synthesis route for CDP-diacylglycerol that takes place in the endoplasmic reticulum. This second route may supplement this pathway. All membrane-localized enzymes are coloured dark green in the image. First, dihydroxyacetone phosphate (or glycerone phosphate) from glycolysis is used by the cytosolic enzyme glycerol-3-phosphate dehydrogenase [NAD(+)] to synthesize sn-glycerol 3-phosphate. Second, the mitochondrial outer membrane enzyme glycerol-3-phosphate acyltransferase esterifies an acyl-group to the sn-1 position of sn-glycerol 3-phosphate to form 1-acyl-sn-glycerol 3-phosphate (lysophosphatidic acid or LPA). Third, the enzyme 1-acyl-sn-glycerol-3-phosphate acyltransferase converts LPA into phosphatidic acid (PA or 1,2-diacyl-sn-glycerol 3-phosphate) by esterifying an acyl-group to the sn-2 position of the glycerol backbone. PA is then transferred to the inner mitochondrial membrane to continue cardiolipin synthesis. Fourth, magnesium-dependent phosphatidate cytidylyltransferase catalyzes the conversion of PA into CDP-diacylglycerol. Fifth, CDP-diacylglycerol--glycerol-3-phosphate 3-phosphatidyltransferase synthesizes phosphatidylglycerophosphate (PGP). Sixth, phosphatidylglycerophosphatase and protein-tyrosine phosphatase dephosphorylates PGP to form phosphatidylglycerol (PG). Last, cardiolipin synthase catalyzes the synthesis of cardiolipin by transferring a phosphatidyl group from a second CDP-diacylglycerol to PG. It requires a divalent metal cation cofactor. Newly synthesized cardiolipins undergo remodeling, a process carried out by the enzyme tafazzin. A mutated tafazzin gene disrupts this post-synthetic remodeling and causes Barth syndrome (BTHS), an X-linked human disease (PMID: 16973164). BTHS patients seem to lack acyl specificity and consequently, many potential cardiolipin species can exist (PMID: 16226238).

## Reactions
1. NADH + Dihydroxyacetone phosphate + Hydrogen Ion => NAD + Glycerol 3-phosphate; enzyme: Glycerol-3-phosphate dehydrogenase [NAD(+)], cytoplasmic (GPD1)
2. Isododecanoyl-CoA + Glycerol 3-phosphate => Coenzyme A + LPA(i-12:0/0:0); enzyme: Glycerol-3-phosphate acyltransferase 1, mitochondrial (GPAM)
3. LPA(i-12:0/0:0) + Isodocosanoyl-CoA => Coenzyme A + PA(i-12:0/i-22:0); enzyme: 1-acyl-sn-glycerol-3-phosphate acyltransferase epsilon (AGPAT5)
4. PA(i-12:0/i-22:0) + Cytidine triphosphate => CDP-DG(i-12:0/i-22:0) + Pyrophosphate; enzyme: Phosphatidate cytidylyltransferase 2 (CDS2); EC 2.7.7.41
5. CDP-DG(i-12:0/i-22:0) + Glycerol 3-phosphate => Cytidine monophosphate + PGP(i-12:0/i-22:0); enzyme: CDP-diacylglycerol--glycerol-3-phosphate 3-phosphatidyltransferase, mitochondrial (PGS1); EC 2.7.8.5
6. Water + PGP(i-12:0/i-22:0) => PG(i-12:0/i-22:0) + Phosphate; enzyme: Phosphatidylglycerophosphatase and protein-tyrosine phosphatase 1 (PTPMT1)
7. PG(i-12:0/i-22:0) + CDP-DG(a-17:0/a-25:0) => Cytidine monophosphate + CL(i-12:0/i-22:0/a-17:0/a-25:0); enzyme: Cardiolipin synthase (CRLS1)

## Linked pathways
Glycolysis via Dihydroxyacetone phosphate

## Proteins
Phosphatidate cytidylyltransferase 2 (CDS2, O95674); Cardiolipin synthase (CRLS1, Q9UJA2); CDP-diacylglycerol--glycerol-3-phosphate 3-phosphatidyltransferase, mitochondrial (PGS1, Q32NB8); Glycerol-3-phosphate acyltransferase 1, mitochondrial (GPAM, Q9HCL2); Glycerol-3-phosphate dehydrogenase [NAD(+)], cytoplasmic (GPD1, P21695); Phosphatidylglycerophosphatase and protein-tyrosine phosphatase 1 (PTPMT1, Q8WUK0); 1-acyl-sn-glycerol-3-phosphate acyltransferase epsilon (AGPAT5, Q9NUQ2)

## Metabolites
CDP-DG(a-17:0/a-25:0); CDP-DG(i-12:0/i-22:0); CL(i-12:0/i-22:0/a-17:0/a-25:0); Coenzyme A; Cytidine monophosphate; Cytidine triphosphate; Dihydroxyacetone phosphate; Glycerol 3-phosphate; Hydrogen Ion; Isodocosanoyl-CoA; Isododecanoyl-CoA; LPA(i-12:0/0:0); NAD; NADH; PA(i-12:0/i-22:0); PG(i-12:0/i-22:0); PGP(i-12:0/i-22:0); Phosphate; Pyrophosphate; Water

## References
PMID 16678169, PMID 21173190, PMID 22409430, PMID 18238778, PMID 16460752, PMID 24549054, PMID 7772607, PMID 14702039, PMID 17974005